A KEGG organism pathway
Organism: Luteimonas yindakuii (Prokaryotes > Bacteria > other Gammaproteobacteria > Luteimonas)
Projected from a reference pathway through KEGG orthologs, so not all of it need apply to this organism.

Reactions
* 2-Hydroxymuconate semialdehyde => 2-Hydroxymuconate. 2-Hydroxymuconate semialdehyde + NAD+ + H2O <=> 2-Hydroxymuconate + NADH + H+ (R02762, EC 1.2.1.85). Catalysed by aminomuconate-semialdehyde/2-hydroxymuconate-6-semialdehyde dehydrogenase: E5843_08240.
* 2-Hydroxy-5-methyl-cis,cis-muconic semialdehyde => 2-Hydroxy-5-methyl-cis,cis-muconate. 2-Hydroxy-5-methyl-cis,cis-muconic semialdehyde + NAD+ + H2O <=> 2-Hydroxy-5-methyl-cis,cis-muconate + NADH + H+ (R05353, EC 1.2.1.85). Catalysed by aminomuconate-semialdehyde/2-hydroxymuconate-6-semialdehyde dehydrogenase: E5843_08240.
* trans-Cinnamate => cis-3-(3-Carboxyethenyl)-3,5-cyclohexadiene-1,2-diol. trans-Cinnamate + Oxygen + NADH + H+ <=> cis-3-(3-Carboxyethenyl)-3,5-cyclohexadiene-1,2-diol + NAD+ (R06783, EC 1.14.12.19). Catalysed by 3-phenylpropionate/trans-cinnamate dioxygenase ferredoxin component: E5843_04710.
* Phenylpropanoate => cis-3-(Carboxy-ethyl)-3,5-cyclo-hexadiene-1,2-diol. Phenylpropanoate + Oxygen + NADH + H+ <=> cis-3-(Carboxy-ethyl)-3,5-cyclo-hexadiene-1,2-diol + NAD+ (R06782, EC 1.14.12.19). Catalysed by 3-phenylpropionate/trans-cinnamate dioxygenase ferredoxin component: E5843_04710.
* 1-Hydroxymethylnaphthalene => 1-Naphthaldehyde. 1-Hydroxymethylnaphthalene + NAD+ <=> 1-Naphthaldehyde + NADH + H+ (R06917, EC 1.1.1.1). Catalysed by S-(hydroxymethyl)glutathione dehydrogenase / alcohol dehydrogenase: E5843_01650.
* (2-Naphthyl)methanol => 2-Naphthaldehyde. (2-Naphthyl)methanol + NAD+ <=> 2-Naphthaldehyde + NADH + H+ (R06927, EC 1.1.1.1). Catalysed by S-(hydroxymethyl)glutathione dehydrogenase / alcohol dehydrogenase: E5843_01650.

The pathway described above: Degradation of aromatic compounds - Luteimonas yindakuii
KEGG pathway lus01220
Class: Pathway map
